One subsystem of TRUNC_070 (petemeng/metagenomics-best-practices), a genome-scale metabolic model of an organism or community that the file does not name: 33 reactions and 2 genes.

reaction | equation | compartment | EC | gene rule | PMID
Butanoate:CoA ligase (AMP-forming) | ATP + CoA + Butyrate => H+ + AMP + PPi + Butyryl-CoA | cytosol | 6.2.1.2, 6.2.1.3 | TRUNC_070__k141_30242_2 or TRUNC_070__k141_31794_20 | -
Palmitate:CoA ligase (AMP-forming) | ATP + CoA + Palmitate => H+ + AMP + PPi + Palmitoyl-CoA | cytosol | 6.2.1.2, 6.2.1.3 | TRUNC_070__k141_30242_2 or TRUNC_070__k141_31794_20 | -
FACOAL140(ISO) | ATP + CoA + fa1 => AMP + PPi + fa1coa | cytosol | 6.2.1.2, 6.2.1.3 | TRUNC_070__k141_30242_2 or TRUNC_070__k141_31794_20 | -
FACOAL150(anteiso) | ATP + CoA + fa4 => AMP + PPi + fa4coa | cytosol | 6.2.1.2, 6.2.1.3 | TRUNC_070__k141_30242_2 or TRUNC_070__k141_31794_20 | -
FACOAL150(ISO) | ATP + CoA + fa3 => AMP + PPi + fa3coa | cytosol | 6.2.1.2, 6.2.1.3 | TRUNC_070__k141_30242_2 or TRUNC_070__k141_31794_20 | -
FACOAL160(ISO) | ATP + CoA + fa6 => AMP + PPi + fa6coa | cytosol | 6.2.1.2, 6.2.1.3 | TRUNC_070__k141_30242_2 or TRUNC_070__k141_31794_20 | -
FACOAL170(anteiso) | ATP + CoA + fa12 => AMP + PPi + fa12coa | cytosol | 6.2.1.2, 6.2.1.3 | TRUNC_070__k141_30242_2 or TRUNC_070__k141_31794_20 | -
FACOAL170(ISO) | ATP + CoA + fa11 => AMP + PPi + fa11coa | cytosol | 6.2.1.2, 6.2.1.3 | TRUNC_070__k141_30242_2 or TRUNC_070__k141_31794_20 | -
acyl-coenzyme A ligase | ATP + CoA + Myristic acid => H+ + AMP + PPi + Myristoyl-CoA | cytosol | 6.2.1.2, 6.2.1.3 | TRUNC_070__k141_30242_2 or TRUNC_070__k141_31794_20 | -
fatty-acid-CoA ligase (decanoate transport via vectoral Co-A coupling) | ATP [cytosol] + CoA [cytosol] + H+ [extracellular space] + Decanoate [extracellular space] => 2 H+ [cytosol] + AMP [cytosol] + PPi [cytosol] + Decanoyl-CoA [cytosol] | several | 6.2.1.2, 6.2.1.3 | TRUNC_070__k141_30242_2 or TRUNC_070__k141_31794_20 | -
fatty-acid-CoA ligase (dodecanoate transport via vectoral Co-A coupling) | ATP [cytosol] + CoA [cytosol] + H+ [extracellular space] + ddca [extracellular space] => 2 H+ [cytosol] + AMP [cytosol] + PPi [cytosol] + Lauroyl-CoA [cytosol] | several | 6.2.1.2, 6.2.1.3 | TRUNC_070__k141_30242_2 or TRUNC_070__k141_31794_20 | -
fatty-acid-CoA ligase (tetradecanoate transport via vectoral Co-A coupling) | ATP [cytosol] + CoA [cytosol] + H+ [extracellular space] + Myristic acid [extracellular space] => 2 H+ [cytosol] + AMP [cytosol] + PPi [cytosol] + Myristoyl-CoA [cytosol] | several | 6.2.1.2, 6.2.1.3 | TRUNC_070__k141_30242_2 or TRUNC_070__k141_31794_20 | -
fatty-acid-CoA ligase (tetradecenoate transport via vectoral Co-A coupling) | ATP [cytosol] + CoA [cytosol] + H+ [extracellular space] + tetradecenoate [extracellular space] => H+ [cytosol] + AMP [cytosol] + PPi [cytosol] + Tetradecenoyl-CoA [cytosol] | several | 6.2.1.2, 6.2.1.3 | TRUNC_070__k141_30242_2 or TRUNC_070__k141_31794_20 | -
fatty-acid-CoA ligase (hexadecanoate transport via vectoral Co-A coupling) | ATP [cytosol] + CoA [cytosol] + H+ [extracellular space] + Palmitate [extracellular space] => 2 H+ [cytosol] + AMP [cytosol] + PPi [cytosol] + Palmitoyl-CoA [cytosol] | several | 6.2.1.2, 6.2.1.3 | TRUNC_070__k141_30242_2 or TRUNC_070__k141_31794_20 | -
fatty-acid-CoA ligase (hexadecenoate transport via vectoral Co-A coupling) | ATP [cytosol] + CoA [cytosol] + H+ [extracellular space] + hexadecenoate [extracellular space] => H+ [cytosol] + AMP [cytosol] + PPi [cytosol] + Hexadecenoyl-CoA [cytosol] | several | 6.2.1.2, 6.2.1.3 | TRUNC_070__k141_30242_2 or TRUNC_070__k141_31794_20 | -
fatty-acid-CoA ligase (octadecanoate transport via vectoral Co-A coupling) | ATP [cytosol] + CoA [cytosol] + H+ [extracellular space] + ocdca [extracellular space] => 2 H+ [cytosol] + AMP [cytosol] + PPi [cytosol] + strcoa [cytosol] | several | 6.2.1.2, 6.2.1.3 | TRUNC_070__k141_30242_2 or TRUNC_070__k141_31794_20 | -
fatty-acid-CoA ligase (octadecenoate transport via vectoral Co-A coupling) | ATP [cytosol] + CoA [cytosol] + H+ [extracellular space] + octadecenoate [extracellular space] => H+ [cytosol] + AMP [cytosol] + PPi [cytosol] + Octadecenoyl-CoA [cytosol] | several | 6.2.1.2, 6.2.1.3 | TRUNC_070__k141_30242_2 or TRUNC_070__k141_31794_20 | -
fatty-acid-CoA ligase (hexanoate transport via vectoral Co-A coupling) | ATP [cytosol] + CoA [cytosol] + H+ [extracellular space] + Hexanoate [extracellular space] => 2 H+ [cytosol] + AMP [cytosol] + PPi [cytosol] + Hexanoyl-CoA [cytosol] | several | 6.2.1.2, 6.2.1.3 | TRUNC_070__k141_30242_2 or TRUNC_070__k141_31794_20 | -
fatty-acid-CoA ligase (octanoate transport via vectoral Co-A coupling) | ATP [cytosol] + CoA [cytosol] + H+ [extracellular space] + octanoate [extracellular space] => 2 H+ [cytosol] + AMP [cytosol] + PPi [cytosol] + Octanoyl-CoA [cytosol] | several | 6.2.1.2, 6.2.1.3 | TRUNC_070__k141_30242_2 or TRUNC_070__k141_31794_20 | -
octanoyl-CoA ligase | ATP + CoA + octanoate => H+ + AMP + PPi + Octanoyl-CoA | cytosol | 6.2.1.2, 6.2.1.3 | TRUNC_070__k141_30242_2 or TRUNC_070__k141_31794_20 | -
fatty-acid--CoA ligase (octadecynoate) | ATP + CoA + octadecynoate => AMP + PPi + Octadecynoyl-CoA | cytosol | 6.2.1.2, 6.2.1.3 | TRUNC_070__k141_30242_2 or TRUNC_070__k141_31794_20 | -
acyl-coenzyme A ligase | ATP + CoA + ocdca => H+ + AMP + PPi + strcoa | cytosol | 6.2.1.2, 6.2.1.3 | TRUNC_070__k141_30242_2 or TRUNC_070__k141_31794_20 | -
acyl-coenzyme A ligase | ATP + CoA + ddca => H+ + AMP + PPi + Lauroyl-CoA | cytosol | 6.2.1.2, 6.2.1.3 | TRUNC_070__k141_30242_2 or TRUNC_070__k141_31794_20 | -
fatty-acid--CoA ligase (decanoate), peroxisomal | ATP + CoA + Decanoate => H+ + AMP + PPi + Decanoyl-CoA | cytosol | 6.2.1.2, 6.2.1.3 | TRUNC_070__k141_30242_2 or TRUNC_070__k141_31794_20 | -
fatty-acid--CoA ligase (Iso-C16:1) | ATP + CoA + Fatty acid (Iso-C16:1) <=> H+ + AMP + PPi + Iso-C16:1 CoA | cytosol | 6.2.1.2, 6.2.1.3 | TRUNC_070__k141_30242_2 or TRUNC_070__k141_31794_20 | -
fatty-acid--CoA ligase (anteiso-C17:1) | ATP + CoA + Fatty acid (Anteiso-C17:1) <=> H+ + AMP + PPi + Anteiso-C17:1 CoA | cytosol | 6.2.1.2, 6.2.1.3 | TRUNC_070__k141_30242_2 or TRUNC_070__k141_31794_20 | -
fatty-acid--CoA ligase (Iso-C17:1) | ATP + CoA + Fatty acid (Iso-C17:1) <=> H+ + AMP + PPi + Iso-C17:1 CoA | cytosol | 6.2.1.2, 6.2.1.3 | TRUNC_070__k141_30242_2 or TRUNC_070__k141_31794_20 | -
fatty-acid--CoA ligase (Iso-C14:0) | ATP + CoA + fa1 => AMP + PPi + Iso-C14:0 CoA | cytosol | 6.2.1.2, 6.2.1.3 | TRUNC_070__k141_30242_2 or TRUNC_070__k141_31794_20 | -
fatty-acid--CoA ligase (anteiso-C15:0) | ATP + CoA + fa4 => AMP + PPi + Anteiso-C15:0 CoA | cytosol | 6.2.1.2, 6.2.1.3 | TRUNC_070__k141_30242_2 or TRUNC_070__k141_31794_20 | -
fatty-acid--CoA ligase (Iso-C15:0) | ATP + CoA + fa3 => AMP + PPi + Iso-C15:0 CoA | cytosol | 6.2.1.2, 6.2.1.3 | TRUNC_070__k141_30242_2 or TRUNC_070__k141_31794_20 | -
fatty-acid--CoA ligase (Iso-C16:0) | ATP + CoA + fa6 => AMP + PPi + Iso-C16:0 CoA | cytosol | 6.2.1.2, 6.2.1.3 | TRUNC_070__k141_30242_2 or TRUNC_070__k141_31794_20 | -
fatty-acid--CoA ligase (Iso-C17:0) | ATP + CoA + fa11 => AMP + PPi + Iso-C17:0 CoA | cytosol | 6.2.1.2, 6.2.1.3 | TRUNC_070__k141_30242_2 or TRUNC_070__k141_31794_20 | -
acyl coa transferase (c18:1(c9)) | ATP + CoA + Oleate => H+ + AMP + PPi + cis-octadec-9-enoyl-coa | cytosol | 6.2.1.2, 6.2.1.3 | TRUNC_070__k141_30242_2 or TRUNC_070__k141_31794_20 | -

Subsystem: wax esters biosynthesis II